One subsystem of 946_or_mb1_mdr_rdr_dp_mb2_lib_bz_fix (JorgeAEP/JorgeEspejel_MasterThesis), a genome-scale metabolic model of an organism or community that the file does not name: 6 reactions and 3 genes.
The model file names no subsystems; reactions are grouped by the subsystem or pathway that their identifiers have in BiGG, VMH, KEGG or MetaCyc, so a group may be only a fragment of its pathway.

reaction | equation | compartment | EC | gene rule | PMID
CELBt2 | Cellobiose [extracellular space] + H+ [extracellular space] → Cellobiose [cytosol] + H+ [cytosol] | several | - | DJGOON_05187 | -
GALt2_3 | Beta D-Galactose [extracellular space] + H+ [extracellular space] → Beta D-Galactose [cytosol] + H+ [cytosol] | several | - | DJGOON_05187 | -
GLCAt2 | Alpha D-glucose [extracellular space] + H+ [extracellular space] → Alpha D-glucose [cytosol] + H+ [cytosol] | several | - | DJGOON_05187 | -
MALt3r | H+ [extracellular space] + L-Malate [cytosol] → H+ [cytosol] + L-Malate [extracellular space] | several | - | DJGOON_02440 | -
NAt6 | H+ [extracellular space] + Sodium [extracellular space] → H+ [cytosol] + Sodium [cytosol] | several | - | DJGOON_05928 | -
D sorbitol transport in via proton symport | H+ [extracellular space] + D-Sorbitol [extracellular space] → H+ [cytosol] + D-Sorbitol [cytosol] | several | - | DJGOON_05187 | -

Subsystem: Secondary transporters